Purine and Pyrimidine Biosynthesis in an organism or community that the file does not name
Subsystem of JX_bin_8_pep (JianfengLiu1/Biohydrogen_GEMs_iMeta), a genome-scale metabolic model of an organism or community that the file does not name. It holds 16 reactions and 13 genes.
The model file names no subsystems; reactions are grouped by the subsystem or pathway that their identifiers have in BiGG, VMH, KEGG or MetaCyc, so a group may be only a fragment of its pathway.

reaction | equation | compartment | EC | gene rule | PMID
ADSS: Adenylosuccinate synthase | L-Aspartate + GTP + IMP => N6-(1,2-Dicarboxyethyl)-AMP + GDP + 2 H+ + Phosphate | cytosol | 6.3.4.4 | JX_bin_8_GM000493 | -
ADSL1r: Adenylsuccinate lyase | N6-(1,2-Dicarboxyethyl)-AMP <=> AMP + Fumarate | cytosol | 4.3.2.2 | - | -
ADSL2r: Adenylosuccinate lyase | (S)-2-[5-Amino-1-(5-phospho-D-ribosyl)imidazole-4-carboxamido]succinate <=> 5-Amino-1-(5-Phospho-D-ribosyl)imidazole-4-carboxamide + Fumarate | cytosol | 4.3.2.2 | - | -
AICART: Phosphoribosylaminoimidazolecarboxamide formyltransferase | 10-Formyltetrahydrofolate + 5-Amino-1-(5-Phospho-D-ribosyl)imidazole-4-carboxamide <=> 5-Formamido-1-(5-phospho-D-ribosyl)imidazole-4-carboxamide + 5,6,7,8-Tetrahydrofolate | cytosol | 2.1.2.3 | JX_bin_8_GM000344 or JX_bin_8_GM001469 | -
IMPC: IMP cyclohydrolase | H2O + IMP <=> 5-Formamido-1-(5-phospho-D-ribosyl)imidazole-4-carboxamide | cytosol | 2.1.2.3, 3.5.4.10 | JX_bin_8_GM000344 or JX_bin_8_GM001469 | -
GARFT: Phosphoribosylglycinamide formyltransferase | 10-Formyltetrahydrofolate + N1-(5-Phospho-D-ribosyl)glycinamide <=> N2-Formyl-N1-(5-phospho-D-ribosyl)glycinamide + H+ + 5,6,7,8-Tetrahydrofolate | cytosol | 2.1.2.2 | JX_bin_8_GM000321 or JX_bin_8_GM000548 | -
PRFGS: Phosphoribosylformylglycinamidine synthase | ATP + N2-Formyl-N1-(5-phospho-D-ribosyl)glycinamide + L-Glutamine + H2O => ADP + 2-(Formamido)-N1-(5-phospho-D-ribosyl)acetamidine + L-Glutamate + 2 H+ + Phosphate | cytosol | 6.3.5.3 | JX_bin_8_GM000625 | -
PRAIS: Phosphoribosylaminoimidazole synthase | ATP + 2-(Formamido)-N1-(5-phospho-D-ribosyl)acetamidine => ADP + 5-amino-1-(5-phospho-D-ribosyl)imidazole + H+ + Phosphate | cytosol | 6.3.3.1 | JX_bin_8_GM000321 or JX_bin_8_GM000548 | -
DHORD5: Dihydroorotic acid (menaquinone-8) | (S)-Dihydroorotate + Menaquinone 8 => Menaquinol 8 + Orotate | cytosol | - | JX_bin_8_GM000912 or JX_bin_8_GM000913 | -
ORPT: Orotate phosphoribosyltransferase | Orotidine 5'-phosphate + Diphosphate <=> Orotate + 5-Phospho-alpha-D-ribose 1-diphosphate | cytosol | 2.4.2.10 | JX_bin_8_GM000160 | -
GLUPRT: Glutamine phosphoribosyldiphosphate amidotransferase | L-Glutamine + H2O + 5-Phospho-alpha-D-ribose 1-diphosphate => L-Glutamate + Diphosphate + 5-Phospho-beta-D-ribosylamine | cytosol | 2.4.2.14 | JX_bin_8_GM000415 | -
PRAGSr: Phosphoribosylglycinamide synthase | ATP + Glycine + 5-Phospho-beta-D-ribosylamine <=> ADP + N1-(5-Phospho-D-ribosyl)glycinamide + H+ + Phosphate | cytosol | 6.3.4.13 | JX_bin_8_GM000321 or JX_bin_8_GM000548 | -
DHORDi: Dihydoorotic acid dehydrogenase  irreversible | (S)-Dihydroorotate + O2 => Hydrogen peroxide + Orotate | cytosol | 1.3.99.11 | JX_bin_8_GM000913 | -
IMPD: IMP dehydrogenase | H2O + IMP + NAD+ => H+ + NADH + Xanthosine 5'-phosphate | cytosol | 1.1.1.205 | JX_bin_8_GM001524 | -
OMPDC: Orotidine-5'-phosphate decarboxylase | H+ + Orotidine 5'-phosphate => CO2 + UMP | cytosol | 4.1.1.23 | JX_bin_8_GM001516 | -
PRASCSi: Phosphoribosylaminoimidazolesuccinocarboxamide synthase | 5-amino-1-(5-phospho-D-ribosyl)imidazole-4-carboxylate + L-Aspartate + ATP => (S)-2-[5-Amino-1-(5-phospho-D-ribosyl)imidazole-4-carboxamido]succinate + ADP + H+ + Phosphate | cytosol | 6.3.2.6 | JX_bin_8_GM001278 | -